Pathway: Biotin metabolism - Tissierella sp. Yu-01
KEGG pathway tis00780
Organism: Tissierella sp. Yu-01 (Prokaryotes > Bacteria > other Bacillota > Tissierella)
Projected from a reference pathway through KEGG orthologs, so not all of it need apply to this organism.
Class: Metabolism > Metabolism of cofactors and vitamins

Biotin (vitamin H or vitamin B7) is the essential cofactor of biotin-dependent carboxylases, such as pyruvate carboxylase and acetyl-CoA carboxylase. Mammals cannot synthesize biotin, while in bacteria, fungi, and plants it is synthesized from pimelate thioester through different pathways. In E. coli and many organisms, pimelate thioester is derived from malonyl-ACP. The pathway starts with the methylation to malonyl-ACP methyl ester, followed by the fatty acid chain elongation cycle to form pimeloyl-ACP methyl ester, which is then demethylated to form pimeloyl-ACP. Pimeloyl-ACP is converted to biotin through the final four steps in the biotin bicyclic ring assembly, which are conserved among biotin-producing organisms. In B. subtilis, biotin is derived from pimeloyl-ACP formed by oxidative cleavage of long-chain acyl-ACPs. Some bacteria synthesize biotin from pimeloyl-CoA derived from pimelate. Biotin is covalently attached to biotin-dependent carboxylase by biotin protein ligase, also known as holocarboxylase synthase in mammals, to form an active holocarboxylase. After degradation of the biotinylated carboxylase into biocytin, it is further degraded by biotinidase to release free biotin, which is recycled in holocarboxylase synthesis. Biotin is catabolized by beta-oxidation of the valeric acid side chain or oxidation of sulfur in the heterocyclic ring.

## Pimeloyl-ACP biosynthesis, BioC-BioH pathway, malonyl-ACP => pimeloyl-ACP (module M00572, partly present)
(1) Malonyl-[acyl-carrier protein] => Malonyl-[acp] methyl ester. Reaction R09543. No gene is listed for this step.
(2) Malonyl-[acp] methyl ester => 3-Ketoglutaryl-[acp] methyl ester. Malonyl-[acp] methyl ester + Malonyl-[acyl-carrier protein] <=> 3-Ketoglutaryl-[acp] methyl ester + CO2 + Acyl-carrier protein (R10115, EC 2.3.1.179). Catalysed by 3-oxoacyl-[acyl-carrier-protein] synthase II: fabF (P3962_07020).
(3) 3-Ketoglutaryl-[acp] methyl ester => 3-Hydroxyglutaryl-[acp] methyl ester. 3-Ketoglutaryl-[acp] methyl ester + NADPH + H+ <=> 3-Hydroxyglutaryl-[acp] methyl ester + NADP+ (R10116, EC 1.1.1.100). Catalysed by 3-oxoacyl-[acyl-carrier protein] reductase: fabG (P3962_07030).
(4) 3-Hydroxyglutaryl-[acp] methyl ester => Enoylglutaryl-[acp] methyl ester. 3-Hydroxyglutaryl-[acp] methyl ester <=> Enoylglutaryl-[acp] methyl ester + H2O (R10117, EC 4.2.1.59). Catalysed by 3-hydroxyacyl-[acyl-carrier-protein] dehydratase: fabZ (P3962_07050).
(5) Enoylglutaryl-[acp] methyl ester => Glutaryl-[acp] methyl ester. Reaction R10118. No gene is listed for this step.
(6) Glutaryl-[acp] methyl ester => 3-Ketopimeloyl-[acp] methyl ester. Glutaryl-[acp] methyl ester + Malonyl-[acyl-carrier protein] <=> 3-Ketopimeloyl-[acp] methyl ester + CO2 + Acyl-carrier protein (R10119, EC 2.3.1.179). Catalysed by 3-oxoacyl-[acyl-carrier-protein] synthase II: fabF.
(7) 3-Ketopimeloyl-[acp] methyl ester => 3-Hydroxypimeloyl-[acp] methyl ester. 3-Ketopimeloyl-[acp] methyl ester + NADPH + H+ <=> 3-Hydroxypimeloyl-[acp] methyl ester + NADP+ (R10120, EC 1.1.1.100). Catalysed by 3-oxoacyl-[acyl-carrier protein] reductase: fabG.
(8) 3-Hydroxypimeloyl-[acp] methyl ester => Enoylpimeloyl-[acp] methyl ester. 3-Hydroxypimeloyl-[acp] methyl ester <=> Enoylpimeloyl-[acp] methyl ester + H2O (R10121, EC 4.2.1.59). Catalysed by 3-hydroxyacyl-[acyl-carrier-protein] dehydratase: fabZ.
(9) Enoylpimeloyl-[acp] methyl ester => Pimeloyl-[acyl-carrier protein] methyl ester. Reaction R10122. No gene is listed for this step.
(10) Pimeloyl-[acyl-carrier protein] methyl ester => Pimeloyl-[acyl-carrier protein]. Reaction R09725. No gene is listed for this step.

## Further reactions
Biotin => Biotinyl-5'-AMP. ATP + Biotin <=> Diphosphate + Biotinyl-5'-AMP (R01074, EC 6.3.4.15). Catalysed by BirA family transcriptional regulator, biotin operon repressor / biotin---[acetyl-CoA-carboxylase] ligase: P3962_08335, P3962_14370.
Biotinyl-5'-AMP => Holo-[carboxylase]. Biotinyl-5'-AMP + Apo-[carboxylase] <=> AMP + Holo-[carboxylase] (R05145, EC 6.3.4.15). Catalysed by BirA family transcriptional regulator, biotin operon repressor / biotin---[acetyl-CoA-carboxylase] ligase: P3962_08335, P3962_14370.
